Cardiolipin Biosynthesis CL(16:0/22:5(7Z,10Z,13Z,16Z,19Z)/18:4(6Z,9Z,12Z,15Z)/16:0) (PW209734)

Organism: Homo sapiens
Category: Metabolic

Description:
Cardiolipin (CL) is an important component of the inner mitochondrial membrane where it constitutes about 20% of the total lipid composition. It is essential for the optimal function of numerous enzymes that are involved in mitochondrial energy metabolism (Wikipedia). Cardiolipin biosynthesis occurs mainly in the mitochondria, but there also exists an alternative synthesis route for CDP-diacylglycerol that takes place in the endoplasmic reticulum. This second route may supplement this pathway. All membrane-localized enzymes are coloured dark green in the image. First, dihydroxyacetone phosphate (or glycerone phosphate) from glycolysis is used by the cytosolic enzyme glycerol-3-phosphate dehydrogenase [NAD(+)] to synthesize sn-glycerol 3-phosphate. Second, the mitochondrial outer membrane enzyme glycerol-3-phosphate acyltransferase esterifies an acyl-group to the sn-1 position of sn-glycerol 3-phosphate to form 1-acyl-sn-glycerol 3-phosphate (lysophosphatidic acid or LPA). Third, the enzyme 1-acyl-sn-glycerol-3-phosphate acyltransferase converts LPA into phosphatidic acid (PA or 1,2-diacyl-sn-glycerol 3-phosphate) by esterifying an acyl-group to the sn-2 position of the glycerol backbone. PA is then transferred to the inner mitochondrial membrane to continue cardiolipin synthesis. Fourth, magnesium-dependent phosphatidate cytidylyltransferase catalyzes the conversion of PA into CDP-diacylglycerol. Fifth, CDP-diacylglycerol--glycerol-3-phosphate 3-phosphatidyltransferase synthesizes phosphatidylglycerophosphate (PGP). Sixth, phosphatidylglycerophosphatase and protein-tyrosine phosphatase dephosphorylates PGP to form phosphatidylglycerol (PG). Last, cardiolipin synthase catalyzes the synthesis of cardiolipin by transferring a phosphatidyl group from a second CDP-diacylglycerol to PG. It requires a divalent metal cation cofactor.

Proteins:
Glycerol-3-phosphate dehydrogenase [NAD(+)], cytoplasmic (GPD1, P21695); 1-Acyl-sn-glycerol-3-phosphate acyltransferase epsilon (AGPAT5, Q9NUQ2); Phosphatidate cytidylyltransferase 2 (CDS2, O95674); CDP-diacylglycerol--glycerol-3-phosphate 3-phosphatidyltransferase, mitochondrial (PGS1, Q32NB8); Phosphatidylglycerophosphatase and protein-tyrosine phosphatase 1 (PTPMT1, Q8WUK0); Cardiolipin synthase (CRLS1, Q9UJA2); Glycerol-3-phosphate acyltransferase

Genes in the diagram:
GPAM

Metabolites:
CDP-DG(16:0/22:5(7Z,10Z,13Z,16Z,19Z)); Clupanodonoyl-CoA; Coenzyme A; Cytidine monophosphate; Cytidine triphosphate; Dihydroxyacetone phosphate; Glycerol 3-phosphate; Hydrogen Ion; LysoPA(16:0/0:0); NAD; NADH; PA(16:0/22:5(7Z,10Z,13Z,16Z,19Z)); PG(16:0/16:0); PGP(16:0/22:5(7Z,10Z,13Z,16Z,19Z)); Phosphate; Pyrophosphate; Water

Reactions among these elements:
1. Dihydroxyacetone phosphate + NADH => Glycerol 3-phosphate + NAD; enzyme: Glycerol-3-phosphate dehydrogenase [NAD(+)], cytoplasmic (GPD1)
2. LysoPA(16:0/0:0) + Clupanodonoyl-CoA => PA(16:0/22:5(7Z,10Z,13Z,16Z,19Z)) + Coenzyme A; enzyme: 1-Acyl-sn-glycerol-3-phosphate acyltransferase epsilon (AGPAT5)
3. Cytidine triphosphate + PA(16:0/22:5(7Z,10Z,13Z,16Z,19Z)) => Pyrophosphate + CDP-DG(16:0/22:5(7Z,10Z,13Z,16Z,19Z)); enzyme: Phosphatidate cytidylyltransferase 2 (CDS2)
4. CDP-DG(16:0/22:5(7Z,10Z,13Z,16Z,19Z)) + Glycerol 3-phosphate => PGP(16:0/22:5(7Z,10Z,13Z,16Z,19Z)) + Cytidine monophosphate; enzyme: CDP-diacylglycerol--glycerol-3-phosphate 3-phosphatidyltransferase, mitochondrial (PGS1)

References:
PMID 16678169, PMID 21173190, PMID 22409430, PMID 18238778, PMID 16460752